Butanoate metabolism - Granulibacter bethesdensis CGDNIH4
KEGG pathway gbs00650
Organism: Granulibacter bethesdensis CGDNIH4 (Prokaryotes > Bacteria > Alphaproteobacteria > Granulibacter)
Projected from a reference pathway through KEGG orthologs, so not all of it need apply to this organism.
Class: Metabolism > Carbohydrate metabolism

[Reactions]
* Acetyl-CoA <=> Acetoacetyl-CoA. 2 Acetyl-CoA <=> CoA + Acetoacetyl-CoA (R00238, EC 2.3.1.9). Catalysed by acetyl-CoA C-acetyltransferase: GbCGDNIH4_0447.
* Succinate semialdehyde => Succinate. Succinate semialdehyde + NAD+ + H2O <=> Succinate + NADH + H+ (R00713, EC 1.2.1.16). Catalysed by succinate-semialdehyde dehydrogenase / glutarate-semialdehyde dehydrogenase: GbCGDNIH4_1537.
* Succinate semialdehyde => Succinate. Succinate semialdehyde + NADP+ + H2O <=> Succinate + NADPH + H+ (R00714, EC 1.2.1.16, 1.2.1.79). Catalysed by succinate-semialdehyde dehydrogenase / glutarate-semialdehyde dehydrogenase: GbCGDNIH4_1537.
* Succinate <=> Fumarate. Quinone + Succinate <=> Hydroquinone + Fumarate (R02164, EC 1.3.5.1). Catalysed by succinate dehydrogenase flavoprotein subunit: GbCGDNIH4_2078; succinate dehydrogenase iron-sulfur subunit: GbCGDNIH4_2077; succinate dehydrogenase cytochrome b subunit: GbCGDNIH4_2080; succinate dehydrogenase membrane anchor subunit: GbCGDNIH4_2079.
* Pyruvate => (S)-2-Acetolactate. (S)-2-Acetolactate + CO2 <=> 2 Pyruvate (R00226, EC 2.2.1.6). Catalysed by acetolactate synthase I/II/III large subunit: GbCGDNIH4_1481; acetolactate synthase I/III small subunit: GbCGDNIH4_1480.
* (S)-3-Hydroxybutanoyl-CoA <=> Acetoacetyl-CoA. (S)-3-Hydroxybutanoyl-CoA + NADP+ <=> Acetoacetyl-CoA + NADPH + H+ (R01976, EC 1.1.1.157). Catalysed by 3-hydroxybutyryl-CoA dehydrogenase: GbCGDNIH4_2092.
* (R)-3-Hydroxybutanoyl-CoA <=> Acetoacetyl-CoA. (R)-3-Hydroxybutanoyl-CoA + NADP+ <=> Acetoacetyl-CoA + NADPH + H+ (R01977, EC 1.1.1.36). Catalysed by acetoacetyl-CoA reductase: GbCGDNIH4_0449.
* (R)-3-Hydroxybutanoyl-CoA <=> Poly-beta-hydroxybutyrate. n (R)-3-Hydroxybutanoyl-CoA <=> Poly-beta-hydroxybutyrate + n CoA (R04254, EC 2.3.1.304). Catalysed by poly[(R)-3-hydroxyalkanoate] polymerase subunit PhaC: GbCGDNIH4_1432, GbCGDNIH4_1995.
